Reactions with no subsystem in Thermus brockianus (part 1 of 2)
Subsystem of KBase model GCF_001880325.1, a genome-scale metabolic model of Thermus brockianus. It holds 198 reactions and 166 genes.

- ATP + CoA + fa6 => PPi + AMP + fa6coa in the cytosol. FACOAL160(ISO) (EC 6.2.1.3), encoded by A0O31_RS00310 and A0O31_RS08650 and A0O31_RS10920 and A0O31_RS08695.
- fa6coa + 1-isohexadecanoyl-sn-glycerol 3-phosphate => CoA + H+ + 1,2-diisohexadecanoyl-sn-glycerol 3-phosphate in the cytosol. isohexadecanoyl-1-acylglycerol-3-phosphate O-acyltransferase (EC 2.3.1.51), encoded by A0O31_RS02590.
- CTP + 1,2-diisohexadecanoyl-sn-glycerol 3-phosphate <=> PPi + H+ + CDP-1,2-diisohexadecanoylglycerol in the cytosol. isohexadecanoyl-phosphatidate cytidylyltransferase (EC 2.7.7.41), encoded by A0O31_RS01820.
- ATP + 1,2-Diisohexadecanoyl-sn-glycerol <=> ADP + 1,2-diisohexadecanoyl-sn-glycerol 3-phosphate in the cytosol. isohexadecanoyl-Diacylglycerol kinase (EC 2.7.1.107), encoded by A0O31_RS01180.
- Glycerol-3-phosphate + fa6coa => CoA + 1-isohexadecanoyl-sn-glycerol 3-phosphate in the cytosol. isohexadecanoyl-glycerol-3-phosphate O-acyltransferase (EC 2.3.1.15), encoded by A0O31_RS03600 and A0O31_RS09750.
- CoA + 2 H+ + 14-methyl-pentadecanoyl-ACP <=> fa6coa + ACP in the cytosol. 14-methyl-pentadecanoyl-ACP:[acyl-carrier-protein] transferase (EC 2.3.1.0), encoded by A0O31_RS07745.
- CoA + Myristoyl-ACP <=> Myristoyl-CoA + ACP in the cytosol. [Acyl-carrier-protein] acetyltransferase, encoded by A0O31_RS07745.
- Glycerol-3-phosphate + Myristoyl-CoA => CoA + 1-tetradecanoyl-sn-glycerol 3-phosphate in the cytosol. myristoyl-glycerol-3-phosphate O-acyltransferase (EC 2.3.1.15), encoded by A0O31_RS03600 and A0O31_RS09750.
- H+ + Myristoyl-CoA + 1-tetradecanoyl-sn-glycerol 3-phosphate => CoA + 1,2-ditetradecanoyl-sn-glycerol 3-phosphate in the cytosol. myristoyl-1-acylglycerol-3-phosphate O-acyltransferase (EC 2.3.1.51), encoded by A0O31_RS02590.
- CoA + H+ + Octodecanoyl-ACP <=> strcoa + ACP in the cytosol. stearyl-ACP:[acyl-carrier-protein] transferase (EC 2.3.1.3), encoded by A0O31_RS07745.
- H+ + strcoa + 1-octadecanoyl-sn-glycerol 3-phosphate => CoA + 1,2-dioctadecanoyl-sn-glycerol 3-phosphate in the cytosol. stearoyl-1-acylglycerol-3-phosphate O-acyltransferase (EC 2.3.1.51), encoded by A0O31_RS02590.
- CoA + 2 H+ + 13-methyl-tetra-decanoyl-ACP <=> fa3coa + ACP in the cytosol. 13-methyl-tetra-decanoyl-ACP:[acyl-carrier-protein] transferase (EC 2.3.1.0), encoded by A0O31_RS07745.
- Glycerol-3-phosphate + fa3coa => CoA + 1-isopentadecanoyl-sn-glycerol 3-phosphate in the cytosol. isopentadecanoyl-glycerol-3-phosphate O-acyltransferase (EC 2.3.1.15), encoded by A0O31_RS03600 and A0O31_RS09750.
- fa3coa + 1-isopentadecanoyl-sn-glycerol 3-phosphate => CoA + H+ + 1,2-diisopentadecanoyl-sn-glycerol 3-phosphate in the cytosol. isopentadecanoyl-1-acylglycerol-3-phosphate O-acyltransferase (EC 2.3.1.51), encoded by A0O31_RS02590.
- ATP + 1,2-Diisopentadecanoyl-sn-glycerol <=> ADP + 1,2-diisopentadecanoyl-sn-glycerol 3-phosphate in the cytosol. isopentadecanoyl-Diacylglycerol kinase (EC 2.7.1.107), encoded by A0O31_RS01180.
- CTP + 1,2-diisopentadecanoyl-sn-glycerol 3-phosphate <=> PPi + H+ + CDP-1,2-diisopentadecanoylglycerol in the cytosol. isopentadecanoyl-phosphatidate cytidylyltransferase (EC 2.7.7.41), encoded by A0O31_RS01820.
- 2-Methylbutyryl-CoA + ACP <=> CoA + H+ + 2-methylbutyryl-ACP in the cytosol. 2-methylbutanoyl-CoA:[acyl-carrier-protein] transferase (EC 2.3.1.0), encoded by A0O31_RS07745.
- Malonyl-acyl-carrierprotein- + 2-methylbutyryl-ACP => CO2 + ACP + 4-methyl-3-oxo-hexanoyl-ACP in the cytosol. 4-methyl-3-oxo-hexanoyl-ACP:malonyl-[acyl-carrier-protein] C-acyltransferase (decarboxylating) (EC 2.3.1.0), encoded by A0O31_RS07750.
- Isobutyryl-CoA + ACP <=> CoA + H+ + isobutyryl-ACP in the cytosol. 2-methylpropionyl-CoA:[acyl-carrier-protein] transferase (EC 2.3.1.0), encoded by A0O31_RS07745.
- Malonyl-acyl-carrierprotein- + isobutyryl-ACP => CO2 + ACP + 4-methyl-3-oxo-pentanoyl-ACP in the cytosol. 2-methylpropionyl-ACP:malonyl-[acyl-carrier-protein] C-acyltransferase (decarboxylating) (EC 2.3.1.0), encoded by A0O31_RS07750.
- CoA + 2 H+ + 14-methyl-hexa-decanoyl-ACP <=> fa12coa + ACP in the cytosol. 14-methyl-hexa-decanoyl-ACP:[acyl-carrier-protein] transferase (EC 2.3.1.0), encoded by A0O31_RS07745.
- fa12coa + 1-anteisoheptadecanoyl-sn-glycerol 3-phosphate => CoA + H+ + 1,2-dianteisoheptadecanoyl-sn-glycerol 3-phosphate in the cytosol. anteisoheptadecanoyl-1-acylglycerol-3-phosphate O-acyltransferase (EC 2.3.1.51), encoded by A0O31_RS02590.
- ATP + 1,2-Dianteisoheptadecanoyl-sn-glycerol <=> ADP + 1,2-dianteisoheptadecanoyl-sn-glycerol 3-phosphate in the cytosol. anteisoheptadecanoyl-Diacylglycerol kinase (EC 2.7.1.107), encoded by A0O31_RS01180.
- CTP + 1,2-dianteisoheptadecanoyl-sn-glycerol 3-phosphate <=> PPi + H+ + CDP-1,2-dianteisoheptadecanoylglycerol in the cytosol. anteisoheptadecanoyl-phosphatidate cytidylyltransferase (EC 2.7.7.41), encoded by A0O31_RS01820.
- L-Serine + CDP-1,2-dianteisoheptadecanoylglycerol => CMP + 2 H+ + Dianteisoheptadecanoylphosphatidylserine in the cytosol. anteisoheptadecanoyl-CDPdiacylglycerol-serine O-phosphatidyltransferase (EC 2.7.8.8), no gene assigned.
- 2 H+ + Dianteisoheptadecanoylphosphatidylserine => CO2 + Dianteisoheptadecanoylphosphatidylethanolamine in the cytosol. anteisoheptadecanoyl-phosphatidylserine decarboxylase (EC 4.1.1.65), no gene assigned.
- 35.5403 H2O + 40.1102 ATP + 0.00309647 NAD + 0.00309647 NADP + 0.00309647 CoA + 0.00309647 FAD + 0.00309647 Pyridoxal phosphate + 0.00309647 S-Adenosyl-L-methionine + 0.219088 L-Glutamate + 0.00309647 Heme + 0.00309647 Mn2+ + 0.50987 Glycine + 0.00309647 Zn2+ + 0.427934 L-Alanine + 0.135407 GTP + 0.285438 L-Lysine + 0.200831 L-Aspartate + 0.00309647 GSH + 0.00309647 Sulfate + 0.246697 L-Arginine + 0.0841036 CTP + 0.219088 L-Glutamine + 0.179456 L-Serine + 0.00309647 TPP + 0.00309647 Cu2+ + 0.127801 L-Methionine + 0.0908319 UTP + 0.00309647 Ca2+ + 0.0472019 L-Tryptophan + 0.154519 L-Phenylalanine + 0.120677 L-Tyrosine + 0.0761465 L-Cysteine + 0.00309647 Tetrahydrofolate + 0.00309647 Cl- + 0.375389 L-Leucine + 0.0106038 dATP + 0.00309647 Putrescine + 0.0792636 L-Histidine + 0.184355 L-Proline + 0.200831 L-Asparagine + 0.00309647 Co2+ + 0.352233 L-Valine + 0.211073 L-Threonine + 0.00309647 Calomide + 0.00309647 10-Formyltetrahydrofolate + 0.00309647 K+ + 0.00309647 Riboflavin + 0.0214319 dGTP + 0.00309647 Mg + 0.00309647 Spermidine + 0.241799 L-Isoleucine + 0.00309647 5-Methyltetrahydrofolate + 0.0214319 dCTP + 0.0106038 TTP + 0.00309647 Siroheme + 0.0250106 Bactoprenyl diphosphate + 0.00309647 Fe2+ + 0.00309647 fe3 + 0.00309647 ACP + 0.00309647 2-Demethylmenaquinone 8 + 0.0250106 core oligosaccharide lipid A + 0.00309647 Menaquinone 8 + 0.010648 phosphatidylethanolamine dioctadecanoyl + 0.010648 Phosphatidylglycerol dioctadecanoyl + 0.00309647 Ubiquinone-8 + 0.0250106 Peptidoglycan polymer (n subunits) + 0.010648 Diisoheptadecanoylphosphatidylethanolamine + 0.010648 Dianteisoheptadecanoylphosphatidylethanolamine + 0.010648 Diisoheptadecanoylphosphatidylglycerol + 0.010648 Dianteisoheptadecanoylphosphatidylglycerol + 0.010648 Stearoylcardiolipin (B. subtilis) + 0.010648 Isoheptadecanoylcardiolipin (B. subtilis) + 0.010648 Anteisoheptadecanoylcardiolipin (B. subtilis) + Protein biosynthesis + DNA replication + RNA transcription => 40 ADP + 39.9969 Phosphate + 0.48459 PPi + 40 H+ + 0.00309647 Dimethylbenzimidazole + 0.00309647 Cobinamide + Biomass + 0.00309647 apo-ACP + 0.0250106 Peptidoglycan polymer (n-1 subunits) in the cytosol. GramNegativeBiomass auto biomass, no gene assigned.
- Undecaprenyl-diphospho-N-acetylmuramoyl--N-acetylglucosamine-L-ala-D-glu-meso-2-6-diaminopimeloyl-D-ala-D-ala + Peptidoglycan polymer (n-1 subunits) <=> Bactoprenyl diphosphate + Peptidoglycan polymer (n subunits) in the cytosol. Peptidoglycan subunit synthesis, encoded by A0O31_RS09850.
- Glycerol-3-phosphate + CDP-1,2-dianteisoheptadecanoylglycerol => CMP + Dianteisoheptadecanoylphosphatidylglycerophosphate in the cytosol. anteisoheptadecanoyl-CDPdiacylglycerol:sn-glycerol-3-phosphate 3-phosphatidyltransferase (EC 2.7.8.5), no gene assigned.
- H2O + Dianteisoheptadecanoylphosphatidylglycerophosphate => Phosphate + H+ + Dianteisoheptadecanoylphosphatidylglycerol in the cytosol. anteisoheptadecanoyl-Phosphatidylglycerophosphate phosphohydrolase (EC 3.1.3.27), no gene assigned.
- 2 Dianteisoheptadecanoylphosphatidylglycerol => Glycerol + Anteisoheptadecanoylcardiolipin (B. subtilis) in the cytosol. anteisoheptadecanoyl-cardiolipin synthase, no gene assigned.
- Glycerol-3-phosphate + fa12coa => CoA + 1-anteisoheptadecanoyl-sn-glycerol 3-phosphate in the cytosol. anteisoheptadecanoyl-glycerol-3-phosphate O-acyltransferase (EC 2.3.1.15), encoded by A0O31_RS03600 and A0O31_RS09750.
- CoA + 2 H+ + 12-methyl-tetra-decanoyl-ACP <=> fa4coa + ACP in the cytosol. 12-methyl-tetra-decanoyl-ACP:[acyl-carrier-protein] transferase (EC 2.3.1.0), encoded by A0O31_RS07745.
- Glycerol-3-phosphate + fa4coa => CoA + 1-anteisopentadecanoyl-sn-glycerol 3-phosphate in the cytosol. anteisopentadecanoyl-glycerol-3-phosphate O-acyltransferase (EC 2.3.1.15), encoded by A0O31_RS03600 and A0O31_RS09750.
- fa4coa + 1-anteisopentadecanoyl-sn-glycerol 3-phosphate => CoA + H+ + 1,2-dianteisopentadecanoyl-sn-glycerol 3-phosphate in the cytosol. anteisopentadecanoyl-1-acylglycerol-3-phosphate O-acyltransferase (EC 2.3.1.51), encoded by A0O31_RS02590.
- CTP + 1,2-dianteisopentadecanoyl-sn-glycerol 3-phosphate <=> PPi + H+ + CDP-1,2-dianteisopentadecanoylglycerol in the cytosol. anteisopentadecanoyl-phosphatidate cytidylyltransferase (EC 2.7.7.41), encoded by A0O31_RS01820.
- ATP + 1,2-Dianteisopentadecanoyl-sn-glycerol <=> ADP + 1,2-dianteisopentadecanoyl-sn-glycerol 3-phosphate in the cytosol. anteisopentadecanoyl-Diacylglycerol kinase (EC 2.7.1.107), encoded by A0O31_RS01180.
- CoA + 2 H+ + 12-methyl-tridecanoyl-ACP <=> fa1coa + ACP in the cytosol. 12-methyl-tridecanoyl-ACP:[acyl-carrier-protein] transferase (EC 2.3.1.0), encoded by A0O31_RS07745.
- fa1coa + 1-isotetradecanoyl-sn-glycerol 3-phosphate => CoA + H+ + 1,2-diisotetradecanoyl-sn-glycerol 3-phosphate in the cytosol. isotetradecanoyl-1-acylglycerol-3-phosphate O-acyltransferase (EC 2.3.1.51), encoded by A0O31_RS02590.
- CTP + 1,2-diisotetradecanoyl-sn-glycerol 3-phosphate <=> PPi + H+ + CDP-1,2-diisotetradecanoylglycerol in the cytosol. isotetradecanoyl-phosphatidate cytidylyltransferase (EC 2.7.7.41), encoded by A0O31_RS01820.
- ATP + 1,2-Diisotetradecanoyl-sn-glycerol <=> ADP + 1,2-diisotetradecanoyl-sn-glycerol 3-phosphate in the cytosol. isotetradecanoyl-Diacylglycerol kinase (EC 2.7.1.107), encoded by A0O31_RS01180.
- Glycerol-3-phosphate + fa1coa => CoA + 1-isotetradecanoyl-sn-glycerol 3-phosphate in the cytosol. isotetradecanoyl-glycerol-3-phosphate O-acyltransferase (EC 2.3.1.15), encoded by A0O31_RS03600 and A0O31_RS09750.
- CoA + 2 H+ + 15-methyl-hexa-decanoyl-ACP <=> fa11coa + ACP in the cytosol. 15-methyl-hexa-decanoyl-ACP:[acyl-carrier-protein] transferase (EC 2.3.1.0), encoded by A0O31_RS07745.
- Glycerol-3-phosphate + fa11coa => CoA + 1-isoheptadecanoyl-sn-glycerol 3-phosphate in the cytosol. isoheptadecanoyl-glycerol-3-phosphate O-acyltransferase (EC 2.3.1.15), encoded by A0O31_RS03600 and A0O31_RS09750.
- fa11coa + 1-isoheptadecanoyl-sn-glycerol 3-phosphate => CoA + H+ + 1,2-diisoheptadecanoyl-sn-glycerol 3-phosphate in the cytosol. isoheptadecanoyl-1-acylglycerol-3-phosphate O-acyltransferase (EC 2.3.1.51), encoded by A0O31_RS02590.
- ATP + 1,2-Diisoheptadecanoyl-sn-glycerol <=> ADP + 1,2-diisoheptadecanoyl-sn-glycerol 3-phosphate in the cytosol. isoheptadecanoyl-Diacylglycerol kinase (EC 2.7.1.107), encoded by A0O31_RS01180.
- CTP + 1,2-diisoheptadecanoyl-sn-glycerol 3-phosphate <=> PPi + H+ + CDP-1,2-diisoheptadecanoylglycerol in the cytosol. isoheptadecanoyl-phosphatidate cytidylyltransferase (EC 2.7.7.41), encoded by A0O31_RS01820.
- Glycerol-3-phosphate + CDP-1,2-diisoheptadecanoylglycerol => CMP + Diisoheptadecanoylphosphatidylglycerophosphate in the cytosol. isoheptadecanoyl-CDPdiacylglycerol:sn-glycerol-3-phosphate 3-phosphatidyltransferase (EC 2.7.8.5), no gene assigned.
- H2O + Diisoheptadecanoylphosphatidylglycerophosphate => Phosphate + H+ + Diisoheptadecanoylphosphatidylglycerol in the cytosol. isoheptadecanoyl-Phosphatidylglycerophosphate phosphohydrolase (EC 3.1.3.27), no gene assigned.
- 2 Diisoheptadecanoylphosphatidylglycerol => Glycerol + Isoheptadecanoylcardiolipin (B. subtilis) in the cytosol. isoheptadecanoyl-cardiolipin synthase, no gene assigned.
- L-Serine + CDP-1,2-diisoheptadecanoylglycerol => CMP + 2 H+ + Diisoheptadecanoylphosphatidylserine in the cytosol. isoheptadecanoyl-CDPdiacylglycerol-serine O-phosphatidyltransferase (EC 2.7.8.8), no gene assigned.
- 2 H+ + Diisoheptadecanoylphosphatidylserine => CO2 + Diisoheptadecanoylphosphatidylethanolamine in the cytosol. isoheptadecanoyl-phosphatidylserine decarboxylase (EC 4.1.1.65), no gene assigned.
- Isovaleryl-CoA + ACP <=> CoA + H+ + isovaleryl-ACP in the cytosol. 3-methylbutanoyl-CoA:[acyl-carrier-protein] transferase (EC 2.3.1.0), encoded by A0O31_RS07745.
- Malonyl-acyl-carrierprotein- + isovaleryl-ACP => CO2 + ACP + 5-methyl-3-oxo-hexanoyl-ACP in the cytosol. 3-methylbutanoyl-ACP:malonyl-[acyl-carrier-protein] C-acyltransferase (decarboxylating) (EC 2.3.1.0), encoded by A0O31_RS07750.
- NADPH + H+ + 5-methyl-3-oxo-hexanoyl-ACP <=> NADP + 5-methyl-3-hydroxy-hexanoyl-ACP in the cytosol. 5-methyl-3-oxo-hexanoyl-ACP:NADP+ oxidoreductase (EC 1.1.1.0), encoded by A0O31_RS12140 and A0O31_RS00345 and A0O31_RS07740 and A0O31_RS10085.
- 5-methyl-3-hydroxy-hexanoyl-ACP => H2O + 5-methyl-trans-hex-2-enoyl-ACP in the cytosol. 5-methyl-3-hydroxy-hexanoyl-ACP hydro-lyase (EC 4.2.1.0), no gene assigned.
- NADH + H+ + 5-methyl-trans-hex-2-enoyl-ACP => NAD + 5-methyl-hexanoyl-ACP in the cytosol. 5-methyl-trans-hex-2-enoyl-ACP:NAD+ oxidoreductase (A-specific) (EC 1.3.1.0), encoded by A0O31_RS04675.
- Malonyl-acyl-carrierprotein- + 5-methyl-hexanoyl-ACP => CO2 + ACP + 7-methyl-3-oxo-octanoyl-ACP in the cytosol. 5-methyl-hexanoyl-ACP:malonyl-[acyl-carrier-protein] C-acyltransferase (decarboxylating) (EC 2.3.1.0), encoded by A0O31_RS07750.
- NADPH + H+ + 7-methyl-3-oxo-octanoyl-ACP <=> NADP + 7-methyl-3-hydroxy-octanoyl-ACP in the cytosol. 7-methyl-3-oxo-octanoyl-ACP:NADP+ oxidoreductase (EC 1.1.1.0), encoded by A0O31_RS12140 and A0O31_RS00345 and A0O31_RS07740 and A0O31_RS10085.
- 7-methyl-3-hydroxy-octanoyl-ACP => H2O + 7-methyl-trans-oct-2-enoyl-ACP in the cytosol. 7-methyl-3-hydroxy-octanoyl-ACP hydro-lyase (EC 4.2.1.0), no gene assigned.
- NADH + H+ + 7-methyl-trans-oct-2-enoyl-ACP => NAD + 7-methyl-octanoyl-ACP in the cytosol. 7-methyl-trans-oct-2-enoyl-ACP:NAD+ oxidoreductase (A-specific) (EC 1.3.1.0), encoded by A0O31_RS04675.
- Malonyl-acyl-carrierprotein- + 7-methyl-octanoyl-ACP => CO2 + ACP + 9-methyl-3-oxo-decanoyl-ACP in the cytosol. 7-methyl-octanoyl-ACP:malonyl-[acyl-carrier-protein] C-acyltransferase (decarboxylating) (EC 2.3.1.0), encoded by A0O31_RS07750.
- NADPH + H+ + 9-methyl-3-oxo-decanoyl-ACP <=> NADP + 9-methyl-3-hydroxy-decanoyl-ACP in the cytosol. 9-methyl-3-oxo-decanoyl-ACP:NADP+ oxidoreductase (EC 1.1.1.0), encoded by A0O31_RS12140 and A0O31_RS10085 and A0O31_RS07740 and A0O31_RS00345.
- 9-methyl-3-hydroxy-decanoyl-ACP => H2O + 9-methyl-trans-dec-2-enoyl-ACP in the cytosol. 9-methyl-3-hydroxy-decanoyl-ACP hydro-lyase (EC 4.2.1.0), no gene assigned.
- NADH + H+ + 9-methyl-trans-dec-2-enoyl-ACP => NAD + 9-methyl-decanoyl-ACP in the cytosol. 9-methyl-trans-dec-2-enoyl-ACP:NAD+ oxidoreductase (A-specific) (EC 1.3.1.0), encoded by A0O31_RS04675.
- Malonyl-acyl-carrierprotein- + 9-methyl-decanoyl-ACP => CO2 + ACP + 11-methyl-3-oxo-dodecanoyl-ACP in the cytosol. 9-methyl-decanoyl-ACP:malonyl-[acyl-carrier-protein] C-acyltransferase (decarboxylating) (EC 2.3.1.0), encoded by A0O31_RS07750.
- NADPH + H+ + 11-methyl-3-oxo-dodecanoyl-ACP <=> NADP + 11-methyl-3-hydroxy-dodecanoyl-ACP in the cytosol. 11-methyl-3-oxo-dodecanoyl-ACP:NADP+ oxidoreductase (EC 1.1.1.0), encoded by A0O31_RS12140 and A0O31_RS00345 and A0O31_RS07740 and A0O31_RS10085.
- 11-methyl-3-hydroxy-dodecanoyl-ACP => H2O + 11-methyl-trans-dodec-2-enoyl-ACP in the cytosol. 11-methyl-3-hydroxy-dodecanoyl-ACP hydro-lyase (EC 4.2.1.0), no gene assigned.
- NADH + H+ + 11-methyl-trans-dodec-2-enoyl-ACP => NAD + 11-methyl-dodecanoyl-ACP in the cytosol. 11-methyl-trans-dodec-2-enoyl-ACP:NAD+ oxidoreductase (A-specific) (EC 1.3.1.0), encoded by A0O31_RS04675.
- Malonyl-acyl-carrierprotein- + 11-methyl-dodecanoyl-ACP => CO2 + ACP + 13-methyl-3-oxo-tetra-decanoyl-ACP in the cytosol. 11-methyl-dodecanoyl-ACP:malonyl-[acyl-carrier-protein] C-acyltransferase (decarboxylating) (EC 2.3.1.0), encoded by A0O31_RS07750.
- NADPH + H+ + 13-methyl-3-oxo-tetra-decanoyl-ACP <=> NADP + 13-methyl-3-hydroxy-tetra-decanoyl-ACP in the cytosol. 13-methyl-3-oxo-tetra-decanoyl-ACP:NADP+ oxidoreductase (EC 1.1.1.0), encoded by A0O31_RS12140 and A0O31_RS10085 and A0O31_RS07740 and A0O31_RS00345.
- 13-methyl-3-hydroxy-tetra-decanoyl-ACP => H2O + 13-methyl-trans-tetra-dec-2-enoyl-ACP in the cytosol. 13-methyl-3-hydroxy-tetra-decanoyl-ACP hydro-lyase (EC 4.2.1.0), no gene assigned.
- NADH + H+ + 13-methyl-trans-tetra-dec-2-enoyl-ACP => NAD + 13-methyl-tetra-decanoyl-ACP in the cytosol. 13-methyl-trans-tetra-dec-2-enoyl-ACP:NAD+ oxidoreductase (A-specific) (EC 1.3.1.0), encoded by A0O31_RS04675.
- Malonyl-acyl-carrierprotein- + 13-methyl-tetra-decanoyl-ACP => CO2 + ACP + 15-methyl-3-oxo-hexa-decanoyl-ACP in the cytosol. 13-methyl-tetra-decanoyl-ACP:malonyl-[acyl-carrier-protein] C-acyltransferase (decarboxylating) (EC 2.3.1.0), encoded by A0O31_RS07750.
- NADPH + H+ + 15-methyl-3-oxo-hexa-decanoyl-ACP <=> NADP + 15-methyl-3-hydroxy-hexa-decanoyl-ACP in the cytosol. 15-methyl-3-oxo-hexa-decanoyl-ACP:NADP+ oxidoreductase (EC 1.1.1.0), encoded by A0O31_RS00345 and A0O31_RS10085 and A0O31_RS12140 and A0O31_RS07740.
- 15-methyl-3-hydroxy-hexa-decanoyl-ACP => H2O + 15-methyl-trans-hexa-dec-2-enoyl-ACP in the cytosol. 15-methyl-3-hydroxy-hexa-decanoyl-ACP hydro-lyase (EC 4.2.1.0), no gene assigned.
- NADH + H+ + 15-methyl-trans-hexa-dec-2-enoyl-ACP => NAD + 15-methyl-hexa-decanoyl-ACP in the cytosol. 15-methyl-trans-hexa-dec-2-enoyl-ACP:NAD+ oxidoreductase (A-specific) (EC 1.3.1.0), encoded by A0O31_RS04675.
- NADPH + H+ + 4-methyl-3-oxo-pentanoyl-ACP <=> NADP + 4-methyl-3-hydroxy-pentanoyl-ACP in the cytosol. 4-methyl-3-oxo-pentanoyl-ACP:NADP+ oxidoreductase (EC 1.1.1.0), encoded by A0O31_RS12140 and A0O31_RS10085 and A0O31_RS07740 and A0O31_RS00345.
- NADPH + H+ + 4-methyl-3-oxo-hexanoyl-ACP <=> NADP + 4-methyl-3-hydroxy-hexanoyl-ACP in the cytosol. 4-methyl-3-oxo-hexanoyl-ACP:NADP+ oxidoreductase (EC 1.1.1.0), encoded by A0O31_RS12140 and A0O31_RS10085 and A0O31_RS07740 and A0O31_RS00345.
- 4-methyl-3-hydroxy-hexanoyl-ACP => H2O + 4-methyl-trans-hex-2-enoyl-ACP in the cytosol. 4-methyl-3-hydroxy-hexanoyl-ACP hydro-lyase (EC 4.2.1.0), no gene assigned.
- NADH + H+ + 4-methyl-trans-hex-2-enoyl-ACP => NAD + 4-methyl-hexanoyl-ACP in the cytosol. 4-methyl-trans-hex-2-enoyl-ACP:NAD+ oxidoreductase (A-specific) (EC 1.3.1.0), encoded by A0O31_RS04675.
- Malonyl-acyl-carrierprotein- + 4-methyl-hexanoyl-ACP => CO2 + ACP + 6-methyl-3-oxo-octanoyl-ACP in the cytosol. 4-methyl-hexanoyl-ACP:malonyl-[acyl-carrier-protein] C-acyltransferase (decarboxylating) (EC 2.3.1.0), encoded by A0O31_RS07750.
- NADPH + H+ + 6-methyl-3-oxo-octanoyl-ACP <=> NADP + 6-methyl-3-hydroxy-octanoyl-ACP in the cytosol. 6-methyl-3-oxo-octanoyl-ACP:NADP+ oxidoreductase (EC 1.1.1.0), encoded by A0O31_RS12140 and A0O31_RS00345 and A0O31_RS07740 and A0O31_RS10085.
- 6-methyl-3-hydroxy-octanoyl-ACP => H2O + 6-methyl-trans-oct-2-enoyl-ACP in the cytosol. 6-methyl-3-hydroxy-octanoyl-ACP hydro-lyase (EC 4.2.1.0), no gene assigned.
- NADH + H+ + 6-methyl-trans-oct-2-enoyl-ACP => NAD + 6-methyl-octanoyl-ACP in the cytosol. 6-methyl-trans-oct-2-enoyl-ACP:NAD+ oxidoreductase (A-specific) (EC 1.3.1.0), encoded by A0O31_RS04675.
- Malonyl-acyl-carrierprotein- + 6-methyl-octanoyl-ACP => CO2 + ACP + 8-methyl-3-oxo-decanoyl-ACP in the cytosol. 6-methyl-octanoyl-ACP:malonyl-[acyl-carrier-protein] C-acyltransferase (decarboxylating) (EC 2.3.1.0), encoded by A0O31_RS07750.
- NADPH + H+ + 8-methyl-3-oxo-decanoyl-ACP <=> NADP + 8-methyl-3-hydroxy-decanoyl-ACP in the cytosol. 8-methyl-3-oxo-decanoyl-ACP:NADP+ oxidoreductase (EC 1.1.1.0), encoded by A0O31_RS12140 and A0O31_RS00345 and A0O31_RS07740 and A0O31_RS10085.
- 8-methyl-3-hydroxy-decanoyl-ACP => H2O + 8-methyl-trans-dec-2-enoyl-ACP in the cytosol. 8-methyl-3-hydroxy-decanoyl-ACP hydro-lyase (EC 4.2.1.0), no gene assigned.
- NADH + H+ + 8-methyl-trans-dec-2-enoyl-ACP => NAD + 8-methyl-decanoyl-ACP in the cytosol. 8-methyl-trans-dec-2-enoyl-ACP:NAD+ oxidoreductase (A-specific) (EC 1.3.1.0), encoded by A0O31_RS04675.
- Malonyl-acyl-carrierprotein- + 8-methyl-decanoyl-ACP => CO2 + ACP + 10-methyl-3-oxo-dodecanoyl-ACP in the cytosol. 8-methyl-decanoyl-ACP:malonyl-[acyl-carrier-protein] C-acyltransferase (decarboxylating) (EC 2.3.1.0), encoded by A0O31_RS07750.
- NADPH + H+ + 10-methyl-3-oxo-dodecanoyl-ACP <=> NADP + 10-methyl-3-hydroxy-dodecanoyl-ACP in the cytosol. 10-methyl-3-oxo-dodecanoyl-ACP:NADP+ oxidoreductase (EC 1.1.1.0), encoded by A0O31_RS12140 and A0O31_RS00345 and A0O31_RS07740 and A0O31_RS10085.
- 10-methyl-3-hydroxy-dodecanoyl-ACP => H2O + 10-methyl-trans-dodec-2-enoyl-ACP in the cytosol. 10-methyl-3-hydroxy-dodecanoyl-ACP hydro-lyase (EC 4.2.1.0), no gene assigned.
- NADH + H+ + 10-methyl-trans-dodec-2-enoyl-ACP => NAD + 10-methyl-dodecanoyl-ACP in the cytosol. 10-methyl-trans-dodec-2-enoyl-ACP:NAD+ oxidoreductase (A-specific) (EC 1.3.1.0), encoded by A0O31_RS04675.
- Malonyl-acyl-carrierprotein- + 10-methyl-dodecanoyl-ACP => CO2 + ACP + 12-methyl-3-oxo-tetra-decanoyl-ACP in the cytosol. 10-methyl-dodecanoyl-ACP:malonyl-[acyl-carrier-protein] C-acyltransferase (decarboxylating) (EC 2.3.1.0), encoded by A0O31_RS07750.